1120943.3 (emmamglass/ProbioticsAndWomensHealth): Inositol phosphate metabolism
Organism: Actinomyces gerencseriae DSM 6844
8 reactions and 11 genes.
The model file names no subsystems; reactions are grouped by the subsystem or pathway that their identifiers have in BiGG, VMH, KEGG or MetaCyc, so a group may be only a fragment of its pathway.
The model names genes by KEGG entries, such as acq:AM609_14620. These are probably homologs, not this organism's own genes.

1. 1D-myo-Inositol 1-phosphate phosphohydrolase, EC 3.1.3.25
   Inositol 1-phosphate + H2O -> L-Inositol + Phosphate  (cytosol)
   Genes: acq:AM609_14620 or air:NCTC12972_00931

2. 1D-myo-Inositol 4-phosphate phosphohydrolase, EC 3.1.3.25
   Inositol 4-phosphate + H2O -> Phosphate + L-Inositol  (cytosol)
   Genes: acq:AM609_14620 or air:NCTC12972_00931

3. D-Chiro-Inositol:Nad+ Oxidoreductase, EC 1.1.1.18, 1.1.1.369
   (+)-chiro-inositol + NAD <-> (2R,3R,4S,5S,6R)-2,3,4,5,6-pentahydroxycyclohexanone + NADH + H+  (cytosol)
   Genes: avc:NCTC10951_00069 or asla:NCTC11923_01121 or rhw:BFN03_04085

4. ATP:5-dehydro-2-deoxy-D-gluconate 6-phosphotransferase, EC 2.7.1.92
   5-Dehydro-2-deoxy-D-gluconate + ATP <-> DKHP + ADP + H+  (cytosol)
   Genes: actp:B6G06_06850

5. 5-Deoxy-Glucuranate Isomerase, EC 5.3.1.-
   5-Deoxy glucuronic acid <-> DKH  (cytosol)
   Genes: ahw:NCTC11636_01043

6. 3D-(3,5/4)-Trihydroxycyclohexane-1,2-Dione Acylhydrolase (Decyclizing), EC 3.7.1.-, 3.7.1.22
   H+ + 5-Deoxy glucuronic acid -> H2O + DKDI  (cytosol)
   Genes: ahw:NCTC11636_01042

7. scyllo-inositol:NADP+ oxidoreductase, EC 1.1.1.-, 1.1.1.371
   scyllo-Inositol + NADP <-> NADPH + H+ + 2-Inosose  (cytosol)
   Genes: ard:AXF14_08095

8. 2,4,6/3,5-Pentahydroxycyclohexanone hydro-lyase, EC 4.2.1.44
   2-Inosose -> DKDI + H2O  (cytosol)
   Genes: avc:NCTC10951_00068 or air:NCTC12972_01348

Genes: avc:NCTC10951_00068, air:NCTC12972_01348, acq:AM609_14620, air:NCTC12972_00931, avc:NCTC10951_00069, asla:NCTC11923_01121, rhw:BFN03_04085, actp:B6G06_06850, ahw:NCTC11636_01043, ahw:NCTC11636_01042, ard:AXF14_08095